SRR9220227.asm1 (Gibbons-Lab/2021_microbiome_course_data): Inorganic polyphosphates metabolism
Organism: an organism or community that the file does not name
3 reactions and 2 genes.
The model file names no subsystems; reactions are grouped by the subsystem or pathway that their identifiers have in BiGG, VMH, KEGG or MetaCyc, so a group may be only a fragment of its pathway.

- H2O + Diphosphate => 2 Phosphate + H+ in the cytosol. Inorganic diphosphatase, encoded by k141_478_57.
- 47 GDP + Polyphosphate 50 => 47 GTP + Inorganic triphosphate in the cytosol. Polyphosphate utilization  GDP dependent, encoded by k141_274_88.
- 47 ATP + Inorganic triphosphate <=> 47 ADP + Polyphosphate 50 in the cytosol. Polyphosphate kinase  PolyP synthesis, encoded by k141_274_88.